Path2Models BMID000000141904: Atrazine degradation
Organism: Ketogulonicigenium vulgare (strain Y25)
5 reactions and 10 genes.
The model assigns no subsystems; reactions are grouped by the KEGG pathway of their KEGG reaction, so a group may be only a fragment of its pathway. Arrows are two-way because the pipeline did not curate directions.

reaction | equation | compartment | EC | gene rule | PMID
Urea amidohydrolase | 2 H(+) + urea + H2O <=> CO(2) + 2 NH4(+) | intracellular | 3.5.1.5 | EIO_0876 or EIO_0877 or EIO_0878 or MetaCyc_GHQW_876_MONOMER or MetaCyc_GHQW_877_MONOMER or MetaCyc_GHQW_878_MONOMER | -
urea-1-carboxylate amidohydrolase | 3 H(+) + urea-1-carboxylate + H2O <=> 2 CO(2) + 2 NH4(+) | intracellular | 3.5.1.54 | MetaCyc_GHQW_1884_MONOMER | -
R06968 | H(+) + H2O + Melamine <=> NH4(+) + ammeline | intracellular | - | MetaCyc_GHQW_1525_MONOMER | -
R06969 | H(+) + H2O + ammeline <=> H(+) + NH4(+) + ammelide | intracellular | 3.5.99.- | MetaCyc_GHQW_2867_MONOMER | -
N-isopropylammelide isopropylaminohydrolase | H(+) + H(+) + H2O + ammelide <=> cyanuric acid + NH4(+) | intracellular | 3.5.4.3, 3.5.99.4 | MetaCyc_GHQW_1670_MONOMER | -

Genes: EIO_0876, EIO_0877, EIO_0878, MetaCyc_GHQW_876_MONOMER, MetaCyc_GHQW_877_MONOMER, MetaCyc_GHQW_878_MONOMER, MetaCyc_GHQW_1884_MONOMER, MetaCyc_GHQW_1525_MONOMER, MetaCyc_GHQW_1670_MONOMER, MetaCyc_GHQW_2867_MONOMER